Pathway: Metabolic pathways - Serratia nematodiphila (part 5 of 10)
KEGG pathway snem01100
Organism: Serratia nematodiphila (Prokaryotes > Bacteria > Enterobacteria > Serratia)
Derived from the reference map by orthology, which does not show that the pathway is active here.

## Reductive pentose phosphate cycle (Calvin cycle) (module M00165, partly present)
Step 8: D-Erythrose 4-phosphate + Glycerone phosphate <=> Sedoheptulose 1,7-bisphosphate. Sedoheptulose 1,7-bisphosphate <=> Glycerone phosphate + D-Erythrose 4-phosphate (R01829, EC 4.1.2.13). Catalysed by fructose-bisphosphate aldolase, class II: fbaA; fructose-bisphosphate aldolase, class I: fbaB.
Step 9: From the product of step 7: D-Erythrose 4-phosphate + D-Fructose 6-phosphate <=> Sedoheptulose 7-phosphate + D-Glyceraldehyde 3-phosphate. Reaction R08575 (tal), as in step 7 of module M00004.
Step 10: From the product of step 8: Sedoheptulose 1,7-bisphosphate <=> Sedoheptulose 7-phosphate. Reaction R01845. No gene is listed for this step.
Step 11: Sedoheptulose 7-phosphate + D-Glyceraldehyde 3-phosphate <=> D-Ribose 5-phosphate + D-Xylulose 5-phosphate. Reaction R01641 (NLX84_13395, NLX84_13400, NLX84_17185, NLX84_17190, tkt), as in step 6 of module M00004.
Step 12: D-Ribose 5-phosphate <=> D-Ribulose 5-phosphate. Reaction R01056 (rpiA, rpiB), as in step 5 of module M00004.
Step 13: From the product of step 11: D-Xylulose 5-phosphate <=> D-Ribulose 5-phosphate. Reaction R01529 (rpe), as in step 4 of module M00004.
Step 14: D-Ribulose 5-phosphate <=> D-Ribulose 1,5-bisphosphate. ATP + D-Ribulose 5-phosphate <=> ADP + D-Ribulose 1,5-bisphosphate (R01523, EC 2.7.1.19). Catalysed by phosphoribulokinase: NLX84_23250.

## De novo purine biosynthesis, PRPP + glutamine => IMP (module M00048, partly present)
Step 1: 5-Phospho-alpha-D-ribose 1-diphosphate + L-Glutamine <=> 5-Phosphoribosylamine. 5-Phosphoribosylamine + Diphosphate + L-Glutamate <=> L-Glutamine + 5-Phospho-alpha-D-ribose 1-diphosphate + H2O (R01072, EC 2.4.2.14). Catalysed by amidophosphoribosyltransferase: purF (NLX84_17265).
Step 2: 5-Phosphoribosylamine <=> 5'-Phosphoribosylglycinamide. ATP + 5-Phosphoribosylamine + Glycine <=> ADP + Orthophosphate + 5'-Phosphoribosylglycinamide (R04144, EC 6.3.4.13). Catalysed by phosphoribosylamine---glycine ligase: purD (NLX84_01255).
Step 3: 5'-Phosphoribosylglycinamide <=> 5'-Phosphoribosyl-N-formylglycinamide. 10-Formyltetrahydrofolate + 5'-Phosphoribosylglycinamide <=> Tetrahydrofolate + 5'-Phosphoribosyl-N-formylglycinamide (R04325, EC 2.1.2.2). Catalysed by phosphoribosylglycinamide formyltransferase 1: purN (NLX84_18295). Alternatively: Formate + ATP + 5'-Phosphoribosylglycinamide <=> ADP + Orthophosphate + 5'-Phosphoribosyl-N-formylglycinamide (R06974, EC 6.3.1.21). Catalysed by phosphoribosylglycinamide formyltransferase 2: purT (NLX84_14215).
Step 4: 5'-Phosphoribosyl-N-formylglycinamide <=> 2-(Formamido)-N1-(5'-phosphoribosyl)acetamidine. ATP + 5'-Phosphoribosyl-N-formylglycinamide + L-Glutamine + H2O <=> ADP + Orthophosphate + 2-(Formamido)-N1-(5'-phosphoribosyl)acetamidine + L-Glutamate (R04463, EC 6.3.5.3). Catalysed by phosphoribosylformylglycinamidine synthase: purL (NLX84_18840).
Step 5: 2-(Formamido)-N1-(5'-phosphoribosyl)acetamidine <=> Aminoimidazole ribotide. ATP + 2-(Formamido)-N1-(5'-phosphoribosyl)acetamidine <=> ADP + Orthophosphate + Aminoimidazole ribotide (R04208, EC 6.3.3.1). Catalysed by phosphoribosylformylglycinamidine cyclo-ligase: purM (NLX84_18290).
Step 6: Aminoimidazole ribotide <=> 5-Carboxyamino-1-(5-phospho-D-ribosyl)imidazole. ATP + Aminoimidazole ribotide + HCO3- <=> ADP + Orthophosphate + 5-Carboxyamino-1-(5-phospho-D-ribosyl)imidazole (R07404, EC 6.3.4.18). Catalysed by 5-(carboxyamino)imidazole ribonucleotide synthase: purK (NLX84_05560).
Step 7: 5-Carboxyamino-1-(5-phospho-D-ribosyl)imidazole <=> 1-(5-Phospho-D-ribosyl)-5-amino-4-imidazolecarboxylate (R07405, EC 5.4.99.18). Catalysed by 5-(carboxyamino)imidazole ribonucleotide mutase: purE (NLX84_05565).
Step 8: 1-(5-Phospho-D-ribosyl)-5-amino-4-imidazolecarboxylate <=> 1-(5'-Phosphoribosyl)-5-amino-4-(N-succinocarboxamide)-imidazole. ATP + 1-(5-Phospho-D-ribosyl)-5-amino-4-imidazolecarboxylate + L-Aspartate <=> ADP + Orthophosphate + 1-(5'-Phosphoribosyl)-5-amino-4-(N-succinocarboxamide)-imidazole (R04591, EC 6.3.2.6). Catalysed by phosphoribosylaminoimidazole-succinocarboxamide synthase: NLX84_18185.
Step 9: 1-(5'-Phosphoribosyl)-5-amino-4-(N-succinocarboxamide)-imidazole <=> 1-(5'-Phosphoribosyl)-5-amino-4-imidazolecarboxamide. Reaction R04559. No gene is listed for this step.
Step 10: 1-(5'-Phosphoribosyl)-5-amino-4-imidazolecarboxamide <=> 1-(5'-Phosphoribosyl)-5-formamido-4-imidazolecarboxamide. 10-Formyltetrahydrofolate + 1-(5'-Phosphoribosyl)-5-amino-4-imidazolecarboxamide <=> Tetrahydrofolate + 1-(5'-Phosphoribosyl)-5-formamido-4-imidazolecarboxamide (R04560, EC 2.1.2.3). Catalysed by phosphoribosylaminoimidazolecarboxamide formyltransferase / IMP cyclohydrolase: purH (NLX84_01260).
Step 11: 1-(5'-Phosphoribosyl)-5-formamido-4-imidazolecarboxamide <=> IMP. IMP + H2O <=> 1-(5'-Phosphoribosyl)-5-formamido-4-imidazolecarboxamide (R01127, EC 3.5.4.10). Catalysed by phosphoribosylaminoimidazolecarboxamide formyltransferase / IMP cyclohydrolase: purH.

## Methionine salvage pathway (module M00034, partly present)
Step 1: L-Methionine <=> S-Adenosyl-L-methionine. Reaction R00177 (metK), as in step 1 of module M00035.
Step 2: S-Adenosyl-L-methionine <=> S-Adenosylmethioninamine. S-Adenosyl-L-methionine + H+ <=> S-Adenosylmethioninamine + CO2 (R00178, EC 4.1.1.50). Catalysed by S-adenosylmethionine decarboxylase: speD (NLX84_20875).
Step 3: S-Adenosylmethioninamine <=> 5'-Methylthioadenosine. Reaction R01920. No gene is listed for this step.
Step 4: 5'-Methylthioadenosine <=> 5-Methylthio-D-ribose. 5'-Methylthioadenosine + H2O <=> Adenine + 5-Methylthio-D-ribose (R01401, EC 3.2.2.9). Catalysed by adenosylhomocysteine nucleosidase: mtnN (NLX84_03610).
Step 5: 5-Methylthio-D-ribose <=> S-Methyl-5-thio-D-ribose 1-phosphate. ATP + 5-Methylthio-D-ribose <=> ADP + S-Methyl-5-thio-D-ribose 1-phosphate (R04143, EC 2.7.1.100). Catalysed by 5-methylthioribose kinase: mtnK (NLX84_04205).
Alternative to steps 4-5: 5'-Methylthioadenosine <=> S-Methyl-5-thio-D-ribose 1-phosphate. 5'-Methylthioadenosine + Orthophosphate <=> Adenine + S-Methyl-5-thio-D-ribose 1-phosphate (R01402, EC 2.4.2.28). Catalysed by purine-nucleoside/S-methyl-5'-thioadenosine phosphorylase / adenosine deaminase: yfiH (NLX84_04020).
Step 6: S-Methyl-5-thio-D-ribose 1-phosphate <=> S-Methyl-5-thio-D-ribulose 1-phosphate (R04420, EC 5.3.1.23). Catalysed by methylthioribose-1-phosphate isomerase: mtnA (NLX84_04200).
Step 7: S-Methyl-5-thio-D-ribulose 1-phosphate <=> 2,3-Diketo-5-methylthiopentyl-1-phosphate. S-Methyl-5-thio-D-ribulose 1-phosphate <=> 2,3-Diketo-5-methylthiopentyl-1-phosphate + H2O (R07392, EC 4.2.1.109). Catalysed by methylthioribulose-1-phosphate dehydratase: NLX84_04185.
Step 8: 2,3-Diketo-5-methylthiopentyl-1-phosphate <=> 2-Hydroxy-3-keto-5-methylthiopentenyl-1-phosphate. Reaction R07393. No gene is listed for this step.
Step 9: 2-Hydroxy-3-keto-5-methylthiopentenyl-1-phosphate <=> 1,2-Dihydroxy-5-(methylthio)pent-1-en-3-one. Reaction R07394. No gene is listed for this step.
Alternative to steps 8-9: 2,3-Diketo-5-methylthiopentyl-1-phosphate <=> 1,2-Dihydroxy-5-(methylthio)pent-1-en-3-one. 2,3-Diketo-5-methylthiopentyl-1-phosphate + H2O <=> 1,2-Dihydroxy-5-(methylthio)pent-1-en-3-one + Orthophosphate (R07395, EC 3.1.3.77). Catalysed by enolase-phosphatase E1: mtnC (NLX84_04190).
Step 10: 1,2-Dihydroxy-5-(methylthio)pent-1-en-3-one <=> 4-Methylthio-2-oxobutanoic acid. 1,2-Dihydroxy-5-(methylthio)pent-1-en-3-one + Oxygen <=> 4-Methylthio-2-oxobutanoic acid + Formate (R07364, EC 1.13.11.54). Catalysed by 1,2-dihydroxy-3-keto-5-methylthiopentene dioxygenase: NLX84_04195.
Step 11: 4-Methylthio-2-oxobutanoic acid <=> L-Methionine. 4-Methylthio-2-oxobutanoic acid + L-Glutamate <=> L-Methionine + 2-Oxoglutarate (R07396, EC 2.6.1.57). Catalysed by aromatic-amino-acid transaminase: NLX84_15590, NLX84_22600.

## Menaquinone biosynthesis, chorismate (+ polyprenyl-PP) => menaquinol (module M00116, partly present)
Step 1: Chorismate <=> Isochorismate (R01717, EC 5.4.4.2). Catalysed by isochorismate synthase: NLX84_01365, NLX84_16090.
Step 2: Isochorismate <=> 2-Succinyl-5-enolpyruvyl-6-hydroxy-3-cyclohexene-1-carboxylate. Isochorismate + 2-Oxoglutarate <=> 2-Succinyl-5-enolpyruvyl-6-hydroxy-3-cyclohexene-1-carboxylate + CO2 (R08165, EC 2.2.1.9). Catalysed by 2-succinyl-5-enolpyruvyl-6-hydroxy-3-cyclohexene-1-carboxylate synthase: menD (NLX84_17020).
Step 3: 2-Succinyl-5-enolpyruvyl-6-hydroxy-3-cyclohexene-1-carboxylate <=> (1R,6R)-6-Hydroxy-2-succinylcyclohexa-2,4-diene-1-carboxylate. 2-Succinyl-5-enolpyruvyl-6-hydroxy-3-cyclohexene-1-carboxylate <=> (1R,6R)-6-Hydroxy-2-succinylcyclohexa-2,4-diene-1-carboxylate + Pyruvate (R08166, EC 4.2.99.20). Catalysed by 2-succinyl-6-hydroxy-2,4-cyclohexadiene-1-carboxylate synthase: menH (NLX84_17015).
Step 4: (1R,6R)-6-Hydroxy-2-succinylcyclohexa-2,4-diene-1-carboxylate <=> 2-Succinylbenzoate. 2-Succinylbenzoate + H2O <=> (1R,6R)-6-Hydroxy-2-succinylcyclohexa-2,4-diene-1-carboxylate (R04031, EC 4.2.1.113). Catalysed by o-succinylbenzoate synthase: menC (NLX84_17005).
Step 5: 2-Succinylbenzoate <=> 2-Succinylbenzoyl-CoA. ATP + 2-Succinylbenzoate + CoA <=> AMP + Diphosphate + 2-Succinylbenzoyl-CoA (R04030, EC 6.2.1.26). Catalysed by o-succinylbenzoate---CoA ligase: menE (NLX84_17000).
Step 6: 2-Succinylbenzoyl-CoA <=> 1,4-Dihydroxy-2-naphthoyl-CoA. 2-Succinylbenzoyl-CoA <=> 1,4-Dihydroxy-2-naphthoyl-CoA + H2O (R07263, EC 4.1.3.36). Catalysed by naphthoate synthase: menB (NLX84_17010).
Step 7: 1,4-Dihydroxy-2-naphthoyl-CoA <=> 1,4-Dihydroxy-2-naphthoate. 1,4-Dihydroxy-2-naphthoyl-CoA + H2O <=> 1,4-Dihydroxy-2-naphthoate + CoA (R07262, EC 3.1.2.28). Catalysed by 1,4-dihydroxy-2-naphthoyl-CoA hydrolase: menI (NLX84_11105).
Step 8: 1,4-Dihydroxy-2-naphthoate + all-trans-Polyprenyl diphosphate <=> Demethylmenaquinol. all-trans-Polyprenyl diphosphate + 1,4-Dihydroxy-2-naphthoate <=> Demethylmenaquinol + Diphosphate + CO2 (R10757, EC 2.5.1.74). Catalysed by 1,4-dihydroxy-2-naphthoate polyprenyltransferase: NLX84_24295.
Step 9: Demethylmenaquinol <=> Menaquinol. Demethylmenaquinol + S-Adenosyl-L-methionine <=> Menaquinol + S-Adenosyl-L-homocysteine (R09736, EC 2.1.1.163). Catalysed by demethylmenaquinone methyltransferase / 2-methoxy-6-polyprenyl-1,4-benzoquinol methylase: ubiE.

## Heme biosynthesis, plants and bacteria, glutamate => heme (module M00121, partly present)
Step 1: L-Glutamate <=> L-Glutamyl-tRNA(Glu). tRNA(Glu) + L-Glutamate + ATP <=> L-Glutamyl-tRNA(Glu) + Diphosphate + AMP (R05578, EC 6.1.1.17). Catalysed by glutamyl-tRNA synthetase: gltX (NLX84_17780).
Step 2: L-Glutamyl-tRNA(Glu) <=> (S)-4-Amino-5-oxopentanoate. L-Glutamyl-tRNA(Glu) + NADPH + H+ <=> (S)-4-Amino-5-oxopentanoate + tRNA(Glu) + NADP+ (R04109, EC 1.2.1.70). Catalysed by glutamyl-tRNA reductase: hemA (NLX84_10135).
Step 3: (S)-4-Amino-5-oxopentanoate <=> 5-Aminolevulinate. Reaction R02272. No gene is listed for this step.
Step 4: 5-Aminolevulinate <=> Porphobilinogen. 2 5-Aminolevulinate <=> Porphobilinogen + 2 H2O (R00036, EC 4.2.1.24). Catalysed by porphobilinogen synthase: hemB (NLX84_01000).
Step 5: Porphobilinogen <=> Hydroxymethylbilane. 4 Porphobilinogen + H2O <=> Hydroxymethylbilane + 4 Ammonia (R00084, EC 2.5.1.61). Catalysed by hydroxymethylbilane synthase: hemC (NLX84_00650).
Step 6: Hydroxymethylbilane <=> Uroporphyrinogen III. Hydroxymethylbilane <=> Uroporphyrinogen III + H2O (R03165, EC 4.2.1.75). Catalysed by uroporphyrinogen-III synthase: hemD (NLX84_00645).
Step 7: Uroporphyrinogen III <=> Coproporphyrinogen III. Uroporphyrinogen III <=> Coproporphyrinogen III + 4 CO2 (R03197, EC 4.1.1.37). Catalysed by uroporphyrinogen decarboxylase: hemE (NLX84_01230).
Step 8: Coproporphyrinogen III <=> Protoporphyrinogen IX. Coproporphyrinogen III + 2 S-Adenosyl-L-methionine <=> Protoporphyrinogen IX + 2 CO2 + 2 L-Methionine + 2 5'-Deoxyadenosine (R06895, EC 1.3.98.3). Catalysed by oxygen-independent coproporphyrinogen III oxidase: NLX84_12195, hemN (NLX84_24685).
Step 9: Protoporphyrinogen IX <=> Protoporphyrin. Protoporphyrinogen IX + 3 Quinone <=> Protoporphyrin + 3 Hydroquinone (R09489, EC 1.3.5.3). Catalysed by menaquinone-dependent protoporphyrinogen oxidase: hemG (NLX84_01055).
Step 10: Protoporphyrin <=> Heme. Protoporphyrin + Fe2+ <=> Heme + 2 H+ (R00310, EC 4.98.1.1). Catalysed by protoporphyrin/coproporphyrin ferrochelatase: hemH (NLX84_05355).

## Pimeloyl-ACP biosynthesis, BioC-BioH pathway, malonyl-ACP => pimeloyl-ACP (module M00572, partly present)
Step 1: Malonyl-[acyl-carrier protein] <=> Malonyl-[acp] methyl ester. S-Adenosyl-L-methionine + Malonyl-[acyl-carrier protein] <=> S-Adenosyl-L-homocysteine + Malonyl-[acp] methyl ester (R09543, EC 2.1.1.197). Catalysed by malonyl-CoA O-methyltransferase: bioC (NLX84_06420).
Step 2: Malonyl-[acp] methyl ester <=> 3-Ketoglutaryl-[acp] methyl ester. Malonyl-[acp] methyl ester + Malonyl-[acyl-carrier protein] <=> 3-Ketoglutaryl-[acp] methyl ester + CO2 + Acyl-carrier protein (R10115, EC 2.3.1.179, 2.3.1.41). Catalysed by 3-oxoacyl-[acyl-carrier-protein] synthase I: fabB; 3-oxoacyl-[acyl-carrier-protein] synthase II: fabF, NLX84_20065.
Step 3: 3-Ketoglutaryl-[acp] methyl ester <=> 3-Hydroxyglutaryl-[acp] methyl ester. 3-Ketoglutaryl-[acp] methyl ester + NADPH + H+ <=> 3-Hydroxyglutaryl-[acp] methyl ester + NADP+ (R10116, EC 1.1.1.100). Catalysed by 3-oxoacyl-[acyl-carrier protein] reductase: NLX84_02775, fabG, NLX84_15260, NLX84_19360, NLX84_22555.
Step 4: 3-Hydroxyglutaryl-[acp] methyl ester <=> Enoylglutaryl-[acp] methyl ester. 3-Hydroxyglutaryl-[acp] methyl ester <=> Enoylglutaryl-[acp] methyl ester + H2O (R10117, EC 4.2.1.59). Catalysed by 3-hydroxyacyl-[acyl-carrier-protein] dehydratase: fabZ.
Step 5: Enoylglutaryl-[acp] methyl ester <=> Glutaryl-[acp] methyl ester. Reaction R10118. No gene is listed for this step.
Step 6: Glutaryl-[acp] methyl ester <=> 3-Ketopimeloyl-[acp] methyl ester. Glutaryl-[acp] methyl ester + Malonyl-[acyl-carrier protein] <=> 3-Ketopimeloyl-[acp] methyl ester + CO2 + Acyl-carrier protein (R10119, EC 2.3.1.179, 2.3.1.41). Catalysed by 3-oxoacyl-[acyl-carrier-protein] synthase I: fabB; 3-oxoacyl-[acyl-carrier-protein] synthase II: fabF, NLX84_20065.
Step 7: 3-Ketopimeloyl-[acp] methyl ester <=> 3-Hydroxypimeloyl-[acp] methyl ester. 3-Ketopimeloyl-[acp] methyl ester + NADPH + H+ <=> 3-Hydroxypimeloyl-[acp] methyl ester + NADP+ (R10120, EC 1.1.1.100). Catalysed by 3-oxoacyl-[acyl-carrier protein] reductase: NLX84_02775, fabG, NLX84_15260, NLX84_19360, NLX84_22555.
Step 8: 3-Hydroxypimeloyl-[acp] methyl ester <=> Enoylpimeloyl-[acp] methyl ester. 3-Hydroxypimeloyl-[acp] methyl ester <=> Enoylpimeloyl-[acp] methyl ester + H2O (R10121, EC 4.2.1.59). Catalysed by 3-hydroxyacyl-[acyl-carrier-protein] dehydratase: fabZ.
Step 9: Enoylpimeloyl-[acp] methyl ester <=> Pimeloyl-[acyl-carrier protein] methyl ester. Reaction R10122. No gene is listed for this step.
Step 10: Pimeloyl-[acyl-carrier protein] methyl ester <=> Pimeloyl-[acyl-carrier protein]. Pimeloyl-[acyl-carrier protein] methyl ester + H2O <=> Pimeloyl-[acyl-carrier protein] + Methanol (R09725, EC 3.1.1.85). Catalysed by pimeloyl-[acyl-carrier protein] methyl ester esterase: bioH (NLX84_23520).

## Siroheme biosynthesis, glutamyl-tRNA => siroheme (module M00846, partly present)
Step 1: L-Glutamyl-tRNA(Glu) <=> (S)-4-Amino-5-oxopentanoate. Reaction R04109 (hemA), as in step 2 of module M00121.
Step 2: (S)-4-Amino-5-oxopentanoate <=> 5-Aminolevulinate. Reaction R02272. No gene is listed for this step.
Step 3: 5-Aminolevulinate <=> Porphobilinogen. Reaction R00036 (hemB), as in step 4 of module M00121.
Step 4: Porphobilinogen <=> Hydroxymethylbilane. Reaction R00084 (hemC), as in step 5 of module M00121.
Step 5: Hydroxymethylbilane <=> Uroporphyrinogen III. Reaction R03165 (hemD), as in step 6 of module M00121.
Step 6: Uroporphyrinogen III <=> Precorrin 2. 2 S-Adenosyl-L-methionine + Uroporphyrinogen III <=> 2 S-Adenosyl-L-homocysteine + Precorrin 2 (R03194, EC 2.1.1.107). Catalysed by uroporphyrin-III C-methyltransferase / precorrin-2 dehydrogenase / sirohydrochlorin ferrochelatase: cysG (NLX84_03725); uroporphyrin-III C-methyltransferase: hemX (NLX84_00640).
Step 7: Precorrin 2 <=> Sirohydrochlorin. Precorrin 2 + NAD+ <=> Sirohydrochlorin + NADH + H+ (R03947, EC 1.3.1.76). Catalysed by uroporphyrin-III C-methyltransferase / precorrin-2 dehydrogenase / sirohydrochlorin ferrochelatase: cysG.
Step 8: Sirohydrochlorin <=> Siroheme. Siroheme + 2 H+ <=> Fe2+ + Sirohydrochlorin (R02864, EC 4.99.1.4). Catalysed by uroporphyrin-III C-methyltransferase / precorrin-2 dehydrogenase / sirohydrochlorin ferrochelatase: cysG.

## Tryptophan biosynthesis, chorismate => tryptophan (module M00023, partly present)
Step 1: Chorismate <=> Anthranilate. Chorismate + Ammonia <=> Anthranilate + Pyruvate + H2O (R00985, EC 4.1.3.27). Catalysed by anthranilate synthase component I: NLX84_13490. Alternatively: Chorismate + L-Glutamine <=> Anthranilate + Pyruvate + L-Glutamate (R00986, EC 4.1.3.27). Catalysed by anthranilate synthase component I: NLX84_13490.
Step 2: Anthranilate <=> N-(5-Phospho-D-ribosyl)anthranilate. N-(5-Phospho-D-ribosyl)anthranilate + Diphosphate <=> Anthranilate + 5-Phospho-alpha-D-ribose 1-diphosphate (R01073, EC 2.4.2.18). Catalysed by anthranilate phosphoribosyltransferase: trpD (NLX84_10020).
Step 3: N-(5-Phospho-D-ribosyl)anthranilate <=> 1-(2-Carboxyphenylamino)-1-deoxy-D-ribulose 5-phosphate (R03509, EC 5.3.1.24). Catalysed by indole-3-glycerol phosphate synthase / phosphoribosylanthranilate isomerase: trpCF (NLX84_13500).
Step 4: 1-(2-Carboxyphenylamino)-1-deoxy-D-ribulose 5-phosphate <=> Indoleglycerol phosphate. 1-(2-Carboxyphenylamino)-1-deoxy-D-ribulose 5-phosphate <=> Indoleglycerol phosphate + CO2 + H2O (R03508, EC 4.1.1.48). Catalysed by indole-3-glycerol phosphate synthase / phosphoribosylanthranilate isomerase: trpCF.
Step 5: Indoleglycerol phosphate <=> L-Tryptophan. L-Serine + Indoleglycerol phosphate <=> L-Tryptophan + D-Glyceraldehyde 3-phosphate + H2O (R02722, EC 4.2.1.20). Catalysed by tryptophan synthase alpha chain: trpA (NLX84_13510); tryptophan synthase beta chain: trpB (NLX84_13505).

## Pyridoxal phosphate biosynthesis, erythrose-4P => pyridoxal-P (module M00124, partly present)
Step 1: D-Erythrose 4-phosphate <=> 4-Phospho-D-erythronate. D-Erythrose 4-phosphate + NAD+ + H2O <=> 4-Phospho-D-erythronate + NADH + H+ (R01825, EC 1.2.1.72). Catalysed by D-erythrose 4-phosphate dehydrogenase: epd (NLX84_20590).
Step 2: 4-Phospho-D-erythronate <=> 2-Oxo-3-hydroxy-4-phosphobutanoate. 4-Phospho-D-erythronate + NAD+ <=> 2-Oxo-3-hydroxy-4-phosphobutanoate + NADH + H+ (R04210, EC 1.1.1.290). Catalysed by erythronate-4-phosphate dehydrogenase: pdxB (NLX84_17305).
Step 3: 2-Oxo-3-hydroxy-4-phosphobutanoate <=> O-Phospho-4-hydroxy-L-threonine. Reaction R05085. No gene is listed for this step.
Step 4: O-Phospho-4-hydroxy-L-threonine <=> 2-Amino-3-oxo-4-phosphonooxybutyrate. O-Phospho-4-hydroxy-L-threonine + NAD+ <=> 2-Amino-3-oxo-4-phosphonooxybutyrate + NADH + H+ (R05681, EC 1.1.1.262). Catalysed by 4-hydroxythreonine-4-phosphate dehydrogenase: pdxA (NLX84_03295).
Step 5: 2-Amino-3-oxo-4-phosphonooxybutyrate <=> 3-Amino-2-oxopropyl phosphate. 2-Amino-3-oxo-4-phosphonooxybutyrate <=> 3-Amino-2-oxopropyl phosphate + CO2 (R07406, EC 1.1.1.262). Catalysed by 4-hydroxythreonine-4-phosphate dehydrogenase: pdxA.
Step 6: 3-Amino-2-oxopropyl phosphate <=> Pyridoxine phosphate. 3-Amino-2-oxopropyl phosphate + 1-Deoxy-D-xylulose 5-phosphate <=> Pyridoxine phosphate + Orthophosphate + 2 H2O (R05838, EC 2.6.99.2). Catalysed by pyridoxine 5-phosphate synthase: pdxJ (NLX84_18890).
Step 7: Pyridoxine phosphate <=> Pyridoxal phosphate. Pyridoxine phosphate + Oxygen <=> Hydrogen peroxide + Pyridoxal phosphate (R00278, EC 1.4.3.5). Catalysed by pyridoxamine 5'-phosphate oxidase: pdxH (NLX84_11325).

## Methylcitrate cycle (module M00982, partly present)
Step 1: Oxaloacetate + Propanoyl-CoA <=> 2-Methylcitrate. Reaction R00931. No gene is listed for this step.
Step 2: 2-Methylcitrate <=> 2-Methyl-trans-aconitate. Reaction R11263. No gene is listed for this step.
Step 3: 2-Methyl-trans-aconitate <=> (Z)-But-2-ene-1,2,3-tricarboxylate. Reaction R11264. No gene is listed for this step.
Step 4: (Z)-But-2-ene-1,2,3-tricarboxylate <=> (2S,3R)-3-Hydroxybutane-1,2,3-tricarboxylate. (2S,3R)-3-Hydroxybutane-1,2,3-tricarboxylate <=> (Z)-But-2-ene-1,2,3-tricarboxylate + H2O (R04425, EC 4.2.1.99). Catalysed by aconitate hydratase 2 / 2-methylisocitrate dehydratase: acnB; aconitate hydratase A / 2-methylisocitrate dehydratase: acnA.
Step 5: (2S,3R)-3-Hydroxybutane-1,2,3-tricarboxylate <=> Succinate. (2S,3R)-3-Hydroxybutane-1,2,3-tricarboxylate <=> Pyruvate + Succinate (R00409, EC 4.1.3.30). Catalysed by isocitrate/methylisocitrate lyase: aceA; methylisocitrate lyase: prpB (NLX84_07275).
Step 6: Succinate <=> Fumarate. Reaction R02164 (sdhA, NLX84_06115, sdhC, sdhD, frdA, NLX84_01575, frdC, frdD), as in step 8 of module M00009.
Step 7: Fumarate <=> (S)-Malate. Reaction R01082 (fumA), as in step 9 of module M00009.
Step 8: (S)-Malate <=> Oxaloacetate. Reaction R00342 (mdh, NLX84_22425), as in step 10 of module M00009. Alternatively: Reaction R00361 (NLX84_07585), as in step 10 of module M00009.

## Homoprotocatechuate degradation, homoprotocatechuate => 2-oxohept-3-enedioate (module M00533, partly present)
Step 1: 3,4-Dihydroxyphenylacetate <=> 2-Hydroxy-5-carboxymethylmuconate semialdehyde. Reaction R03303. No gene is listed for this step.
Step 2: 2-Hydroxy-5-carboxymethylmuconate semialdehyde <=> 5-Carboxymethyl-2-hydroxymuconate. 2-Hydroxy-5-carboxymethylmuconate semialdehyde + NAD+ + H2O <=> 5-Carboxymethyl-2-hydroxymuconate + NADH + H+ (R04418, EC 1.2.1.60). Catalysed by 5-carboxymethyl-2-hydroxymuconic-semialdehyde dehydrogenase: hpaE (NLX84_02795).
Step 3: 5-Carboxymethyl-2-hydroxymuconate <=> 5-Carboxy-2-oxohept-3-enedioate (R04379, EC 5.3.3.10). Catalysed by 5-carboxymethyl-2-hydroxymuconate isomerase: NLX84_02805.
Step 4: 5-Carboxy-2-oxohept-3-enedioate <=> 2-Hydroxyhepta-2,4-dienedioate. 5-Carboxy-2-oxohept-3-enedioate <=> 2-Hydroxyhepta-2,4-dienedioate + CO2 (R04380, EC 4.1.1.68). Catalysed by 5-oxopent-3-ene-1,2,5-tricarboxylate decarboxylase / 2-hydroxyhepta-2,4-diene-1,7-dioate isomerase: NLX84_02785, NLX84_02790.
Step 5: 2-Hydroxyhepta-2,4-dienedioate <=> 2-Oxohept-3-enedioate. 2-Oxohept-3-enedioate <=> 2-Hydroxyhepta-2,4-dienedioate (R04134, EC 5.3.3.-). Catalysed by 5-oxopent-3-ene-1,2,5-tricarboxylate decarboxylase / 2-hydroxyhepta-2,4-diene-1,7-dioate isomerase: NLX84_02785, NLX84_02790.

## Ascorbate degradation, ascorbate => D-xylulose-5P (module M00550, partly present)
Step 1: Ascorbate <=> L-Ascorbate 6-phosphate. Protein N(pi)-phospho-L-histidine + Ascorbate <=> Protein histidine + L-Ascorbate 6-phosphate (R07671, EC 2.7.1.194). Catalysed by ascorbate PTS system EIIA or EIIAB component: NLX84_17205; ascorbate PTS system EIIB component: NLX84_17200; ascorbate PTS system EIIC component: NLX84_17195.
Step 2: L-Ascorbate 6-phosphate <=> 3-Dehydro-L-gulonate 6-phosphate. Reaction R07677. No gene is listed for this step.
Step 3: 3-Dehydro-L-gulonate 6-phosphate <=> L-Xylulose 5-phosphate. 3-Dehydro-L-gulonate 6-phosphate + H+ <=> L-Xylulose 5-phosphate + CO2 (R07125, EC 4.1.1.85). Catalysed by 3-dehydro-L-gulonate-6-phosphate decarboxylase: ulaD (NLX84_20520).
Step 4: L-Xylulose 5-phosphate <=> L-Ribulose 5-phosphate. L-Ribulose 5-phosphate <=> L-Xylulose 5-phosphate (R03244, EC 5.1.3.22). Catalysed by L-ribulose-5-phosphate 3-epimerase: NLX84_16440, NLX84_20525.
Step 5: L-Ribulose 5-phosphate <=> D-Xylulose 5-phosphate (R05850, EC 5.1.3.4). Catalysed by L-ribulose-5-phosphate 4-epimerase: araD (NLX84_16435), araD (NLX84_20530).

## Galacturonate degradation, bacteria, galacturonate => pyruvate + glyceraldehyde-3P (module M00631, partly present)
Step 1: D-Galacturonate <=> D-Tagaturonate (R01983, EC 5.3.1.12). Catalysed by glucuronate isomerase: uxaC.
Step 2: D-Tagaturonate <=> D-Altronate. Reaction R02555. No gene is listed for this step.
Step 3: D-Altronate <=> 2-Dehydro-3-deoxy-D-gluconate. D-Altronate <=> 2-Dehydro-3-deoxy-D-gluconate + H2O (R01540, EC 4.2.1.7). Catalysed by altronate hydrolase: NLX84_21920.
Step 4: 2-Dehydro-3-deoxy-D-gluconate <=> 2-Dehydro-3-deoxy-6-phospho-D-gluconate. Reaction R01541 (NLX84_00100, NLX84_24045), as in step 4 of module M00061.
Step 5: 2-Dehydro-3-deoxy-6-phospho-D-gluconate <=> Pyruvate + D-Glyceraldehyde 3-phosphate. Reaction R05605 (NLX84_14000, NLX84_22845), as in step 5 of module M00061.

## Fatty acid biosynthesis, initiation (module M00082, partly present)
Step 1: Acetyl-CoA <=> Malonyl-CoA. ATP + Acetyl-CoA + HCO3- <=> ADP + Orthophosphate + Malonyl-CoA (R00742, EC 6.4.1.2). Catalysed by acetyl-CoA carboxylase carboxyl transferase subunit alpha: accA (NLX84_19600); acetyl-CoA carboxylase carboxyl transferase subunit beta: accD (NLX84_17285); acetyl-CoA carboxylase biotin carboxyl carrier protein: accB (NLX84_22410).
Step 2: Malonyl-CoA <=> Malonyl-[acyl-carrier protein]. Malonyl-CoA + Acyl-carrier protein <=> CoA + Malonyl-[acyl-carrier protein] (R01626, EC 2.3.1.39). Catalysed by [acyl-carrier-protein] S-malonyltransferase: fabD (NLX84_09395).
Step 3: From the substrate of step 1: Acetyl-CoA <=> Acetyl-[acyl-carrier protein]. Reaction R01624. No gene is listed for this step.
Step 4: Acetyl-[acyl-carrier protein] + Malonyl-[acyl-carrier protein] <=> Acetoacetyl-[acp]. Reaction R04355 (fabB, fabF, NLX84_20065), as in step 1 of module M00083.
Alternative to steps 3-4: Acetyl-CoA + Malonyl-[acyl-carrier protein] <=> Acetoacetyl-[acp]. Acetyl-CoA + Malonyl-[acyl-carrier protein] <=> Acetoacetyl-[acp] + CoA + CO2 (R10707, EC 2.3.1.180). Catalysed by 3-oxoacyl-[acyl-carrier-protein] synthase III: NLX84_09390, NLX84_14525.

## Cysteine biosynthesis, methionine => cysteine (module M00609, partly present)
Step 1: L-Methionine <=> S-Adenosyl-L-methionine. Reaction R00177 (metK), as in step 1 of module M00035.
Step 2: S-Adenosyl-L-methionine <=> S-Adenosyl-L-homocysteine. Reaction R10404. No gene is listed for this step.
Step 3: S-Adenosyl-L-homocysteine <=> S-Ribosyl-L-homocysteine. S-Adenosyl-L-homocysteine + H2O <=> S-Ribosyl-L-homocysteine + Adenine (R00194, EC 3.2.2.9). Catalysed by adenosylhomocysteine nucleosidase: mtnN.
Step 4: S-Ribosyl-L-homocysteine <=> L-Homocysteine. S-Ribosyl-L-homocysteine <=> (S)-4,5-Dihydroxypentane-2,3-dione + L-Homocysteine (R01291, EC 4.4.1.21). Catalysed by S-ribosylhomocysteine lyase: luxS (NLX84_03925).
Step 5: L-Homocysteine <=> L-Cystathionine. Reaction R10305. No gene is listed for this step.
Step 6: L-Cystathionine <=> L-Cysteine. L-Cystathionine + H2O <=> L-Cysteine + Ammonia + 2-Oxobutanoate (R01001, EC 4.4.1.1). Catalysed by cystathionine gamma-lyase: NLX84_08095.

## Adenine ribonucleotide degradation, AMP => Urate (module M00958, partly present)
Step 1: AMP <=> IMP. Reaction R00181. No gene is listed for this step.
Step 2: IMP <=> Inosine. IMP + H2O <=> Inosine + Orthophosphate (R01126, EC 3.1.3.5, 3.1.3.-). Catalysed by 5'-nucleotidase: NLX84_02390; 5'-nucleotidase: NLX84_05920; 5'/3'-nucleotidase: surE (NLX84_03785); 5'-nucleotidase / UDP-sugar diphosphatase: ushA (NLX84_05375); GMP/IMP 5'-nucleotidase: yrfG (NLX84_23440).
Step 3: From the substrate of step 1: AMP <=> Adenosine. AMP + H2O <=> Adenosine + Orthophosphate (R00183, EC 3.1.3.5). Catalysed by 5'-nucleotidase: NLX84_02390; 5'-nucleotidase: NLX84_05920; 5'/3'-nucleotidase: surE; 5'-nucleotidase / UDP-sugar diphosphatase: ushA.
Step 4: Adenosine <=> Inosine. Adenosine + H2O <=> Inosine + Ammonia (R01560, EC 3.5.4.4). Catalysed by adenosine deaminase: add (NLX84_11475), add (NLX84_23845); purine-nucleoside/S-methyl-5'-thioadenosine phosphorylase / adenosine deaminase: yfiH.
Step 5: Inosine <=> Hypoxanthine. Inosine + Orthophosphate <=> Hypoxanthine + alpha-D-Ribose 1-phosphate (R01863, EC 2.4.2.1). Catalysed by purine-nucleoside phosphorylase: xapA (NLX84_21630); purine-nucleoside phosphorylase: deoD (NLX84_03005); purine-nucleoside/S-methyl-5'-thioadenosine phosphorylase / adenosine deaminase: yfiH; purine/pyrimidine-nucleoside phosphorylase: ppnP (NLX84_04840).
Step 6: Hypoxanthine <=> Xanthine. Reaction R01768 or R01769. No gene is listed for this step.
Step 7: Xanthine <=> Urate. Reaction R02103 or R02107. No gene is listed for this step.

## UDP-MurNAc biosynthesis, Fru-6P => UDP-MurNAc (module M00995, partly present)
Step 1: D-Fructose 6-phosphate <=> D-Glucosamine 6-phosphate. Reaction R00768. No gene is listed for this step.
Step 2: D-Glucosamine 6-phosphate <=> alpha-D-Glucosamine 1-phosphate. alpha-D-Glucosamine 1-phosphate <=> D-Glucosamine 6-phosphate (R02060, EC 5.4.2.10). Catalysed by phosphoglucosamine mutase: glmM (NLX84_01935).
